Tryptophan metabolism in Bacteroides sp. 1_1_30
Subsystem of AGORA 1.03 Bacteroides sp. 1_1_30, a genome-scale metabolic model of Bacteroides sp. 1_1_30. It holds 10 reactions and 10 genes.

1. anthranilate synthase (ANS), EC 4.1.3.27
   chorismate + L-glutamine -> anthranilate + L-glutamate(1-) + H+ + pyruvate  (cytosol)
   Genes: 457387.3.peg.684 and 457387.3.peg.685

2. anthranilate phosphoribosyltransferase (ANPRT), EC 2.4.2.18
   anthranilate + 5-Phospho-alpha-D-ribose 1-diphosphate -> Diphosphate + N-(5-Phospho-D-ribosyl)anthranilate  (cytosol)
   Genes: 457387.3.peg.686

3. phosphoribosylanthranilate isomerase (PRAI), EC 5.3.1.24
   N-(5-Phospho-D-ribosyl)anthranilate <-> 1-(2-Carboxyphenylamino)-1-deoxy-D-ribulose 5-phosphate  (cytosol)
   Genes: 457387.3.peg.688

4. indole-3-glycerol-phosphate synthase (IGPS), EC 4.1.1.48
   1-(2-Carboxyphenylamino)-1-deoxy-D-ribulose 5-phosphate + H+ -> C-(3-Indolyl)-glycerol 3-phosphate + CO2 + H2O  (cytosol)
   Genes: 457387.3.peg.687

5. tryptophan synthase (indoleglycerol phosphate) (TRPS1), EC 4.2.1.20
   C-(3-Indolyl)-glycerol 3-phosphate + L-serine -> Glyceraldehyde 3-phosphate + H2O + L-tryptophan  (cytosol)
   Genes: 457387.3.peg.683 and 457387.3.peg.689

6. Tryptophanase (L-tryptophan) irreversible (TRPAS2i)
   H2O + L-tryptophan -> Indole + Ammonium + pyruvate  (cytosol)
   Genes: 457387.3.peg.4116

7. tryptophan synthase (indole) (TRPS2), EC 4.2.1.122, 4.2.1.20
   Indole + L-serine -> H2O + L-tryptophan  (cytosol)
   Genes: 457387.3.peg.683 and 457387.3.peg.689

8. tryptophan transaminase (TRPTA), EC 2.6.1.27
   2-Oxoglutarate + L-tryptophan <-> L-glutamate(1-) + Indolepyruvate  (cytosol)
   Genes: 457387.3.peg.1783 or 457387.3.peg.2935

9. tryptophan synthase (indoleglycerol phosphate) (TRPS3), EC 4.1.2.8, 4.2.1.20
   C-(3-Indolyl)-glycerol 3-phosphate -> Glyceraldehyde 3-phosphate + Indole  (cytosol)
   Genes: 457387.3.peg.683 and 457387.3.peg.689

10. anthranilate synthase 2 (ANS2), EC 4.1.3.27
   chorismate + Ammonium -> anthranilate + H2O + H+ + pyruvate  (cytosol)
   Genes: 457387.3.peg.684 and 457387.3.peg.685